One subsystem of AGORA2 Acinetobacter baumannii AB1H8, a genome-scale metabolic model of Acinetobacter baumannii AB1H8, version 2.01: 16 reactions and 14 genes.

- ATP + 2-deoxy-D-ribose → 2-deoxy-D-ribose 5-phosphate(2-) + ADP + H+ in the cytosol. Deoxyribokinase (EC 2.7.1.15), encoded by B820_RS0115505.
- Sedoheptulose 1,7-bisphosphate ⇌ Dihydroxyacetone phosphate + D-Erythrose 4-phosphate in the cytosol. Sedoheptulose 1,7-bisphosphate D-glyceraldehyde-3-phosphate-lyase (EC 4.1.2.13), encoded by B820_RS0101125.
- Glyceraldehyde 3-phosphate + Sedoheptulose 7-phosphate ⇌ D-Erythrose 4-phosphate + D-Fructose 6-phosphate in the cytosol. Transaldolase (EC 2.2.1.2), encoded by 1222031.3.688_41.peg.
- D-Erythrose 4-phosphate + D-xylulose 5-phosphate(2-) ⇌ D-Fructose 6-phosphate + Glyceraldehyde 3-phosphate in the cytosol. Transketolase (EC 2.2.1.1), encoded by 1222031.3.250_42.peg or 1222031.3.931_43.peg or 1222031.3.932_44.peg.
- 2-Dehydro-3-deoxy-D-gluconate 6-phosphate ⇌ Glyceraldehyde 3-phosphate + Pyruvate in the cytosol. 2-dehydro-3-deoxy-D-gluconate-6-phosphate (EC 4.1.2.14), encoded by 1222031.3.1209_1.peg.
- alpha-D-Ribose 5-phosphate + D-xylulose 5-phosphate(2-) ⇌ Glyceraldehyde 3-phosphate + Sedoheptulose 7-phosphate in the cytosol. Transketolase (EC 2.2.1.1), encoded by 1222031.3.250_42.peg or 1222031.3.931_43.peg or 1222031.3.932_44.peg.
- D-glucose [periplasm] + H2O [periplasm] + Ubiquinone-8 [cytosol] → D-gluconate [periplasm] + H+ [periplasm] + Ubiquinol-8 [cytosol]. Glucose dehydrogenase (ubiquinone-8 as acceptor), periplasmatic, no gene assigned.
- ATP + D-gluconate → 6-Phospho-D-gluconate + ADP + H+ in the cytosol. gluconokinase (EC 2.7.1.12), encoded by B820_RS0106065.
- 6-Phospho-D-gluconate → 2-Dehydro-3-deoxy-D-gluconate 6-phosphate + H2O in the cytosol. 6-phosphogluconate dehydratase (EC 4.2.1.12), encoded by 1222031.3.1208_2.peg.
- beta D-glucose + Menaquinone 8 ⇌ Gluconolactone + Menaquinol 8 in the cytosol. beta-D-Glucose:quinone 1-oxoreductase (menaquinone), encoded by 1222031.3.3167_17.peg.
- beta D-glucose + Ubiquinone-8 → Gluconolactone + Ubiquinol-8 in the cytosol. beta-D-Glucose:quinone 1-oxoreductase (ubiquinone), irreversible, encoded by 1222031.3.3167_17.peg.
- alpha-D-Ribose 1-phosphate ⇌ alpha-D-Ribose 5-phosphate in the cytosol. Phosphopentomutase (EC 5.4.2.-, 5.4.2.2, 5.4.2.7), no gene assigned.
- ATP + alpha-D-Ribose 5-phosphate ⇌ AMP + H+ + 5-Phospho-alpha-D-ribose 1-diphosphate in the cytosol. Phosphoribosylpyrophosphate Synthetase (EC 2.7.6.1), encoded by B820_RS0109675 or B820_RS0111620.
- alpha-D-Ribose 5-phosphate ⇌ D-ribulose 5-phosphate(2-) in the cytosol. Ribose-5-Phosphate Isomerase (EC 5.3.1.6), encoded by 1222031.3.3036_39.peg.
- D-ribulose 5-phosphate(2-) ⇌ D-xylulose 5-phosphate(2-) in the cytosol. Ribulose 5-Phosphate 3-Epimerase (EC 5.1.3.1), encoded by B820_RS0114490.
- ATP + D-ribose → ADP + H+ + alpha-D-Ribose 5-phosphate in the cytosol. Ribokinase (EC 2.7.1.15), encoded by B820_RS0115505.

Subsystem: Pentose phosphate pathway